A KEGG organism pathway
Organism: Sphingopyxis sp. PAMC25046 (Prokaryotes > Bacteria > Alphaproteobacteria > Sphingopyxis)
Derived from the reference map by orthology, which does not show that the pathway is active here.
Only part of this genome's gene assignments is listed here.

[Genes]
* E5675_16945: aminotransferase class I\/II-fold pyridoxal phosphate-dependent enzyme [K00654; EC 2.3.1.50]
* hutH (E5675_04485): histidine ammonia-lyase [K01745; EC 4.3.1.3]

The pathway described above: Cornified envelope formation - Sphingopyxis sp. PAMC25046
KEGG pathway sphx04382
Class: Organismal Systems > Development and regeneration
